# Carbon metabolism - Limosilactobacillus mucosae
KEGG pathway lmu01200
Organism: Limosilactobacillus mucosae (Prokaryotes > Bacteria > Bacilli > Limosilactobacillus)
Derived from the reference map by orthology, which does not show that the pathway is active here.
Class: Pathway map

Pentose phosphate pathway (Pentose phosphate cycle) (module M00004, complete in this genome):
Step 1: beta-D-Glucose 6-phosphate => D-Glucono-1,5-lactone 6-phosphate. beta-D-Glucose 6-phosphate + NADP+ <=> D-Glucono-1,5-lactone 6-phosphate + NADPH + H+ (R02736, EC 1.1.1.363, 1.1.1.49). Catalysed by glucose-6-phosphate 1-dehydrogenase: LBLM1_00310. Alternatively: beta-D-Glucose 6-phosphate + NAD+ <=> D-Glucono-1,5-lactone 6-phosphate + NADH + H+ (R10907, EC 1.1.1.363). Catalysed by glucose-6-phosphate 1-dehydrogenase: LBLM1_00310.
Step 2: D-Glucono-1,5-lactone 6-phosphate => 6-Phospho-D-gluconate. D-Glucono-1,5-lactone 6-phosphate + H2O <=> 6-Phospho-D-gluconate (R02035, EC 3.1.1.31). Catalysed by 6-phosphogluconolactonase: LBLM1_07980.
Step 3: 6-Phospho-D-gluconate => D-Ribulose 5-phosphate. 6-Phospho-D-gluconate + NADP+ <=> D-Ribulose 5-phosphate + CO2 + NADPH + H+ (R01528, EC 1.1.1.44). Catalysed by 6-phosphogluconate dehydrogenase: LBLM1_00305. Alternatively: 6-Phospho-D-gluconate + NAD+ <=> D-Ribulose 5-phosphate + CO2 + NADH + H+ (R10221, EC 1.1.1.343). Catalysed by 6-phosphogluconate dehydrogenase: LBLM1_00305.
Step 4: D-Ribulose 5-phosphate <=> D-Xylulose 5-phosphate (R01529, EC 5.1.3.1). Catalysed by ribulose-phosphate 3-epimerase: LBLM1_03640.
Step 5: From the product of step 3: D-Ribulose 5-phosphate <=> D-Ribose 5-phosphate. D-Ribose 5-phosphate <=> D-Ribulose 5-phosphate (R01056, EC 5.3.1.6). Catalysed by ribose 5-phosphate isomerase A: LBLM1_09640.
Step 6: D-Ribose 5-phosphate + D-Xylulose 5-phosphate <=> Sedoheptulose 7-phosphate + D-Glyceraldehyde 3-phosphate. Sedoheptulose 7-phosphate + D-Glyceraldehyde 3-phosphate <=> D-Ribose 5-phosphate + D-Xylulose 5-phosphate (R01641, EC 2.2.1.1). Catalysed by transketolase: LBLM1_08470.
Step 7: Sedoheptulose 7-phosphate + D-Glyceraldehyde 3-phosphate <=> D-Erythrose 4-phosphate + D-Fructose 6-phosphate (R08575, EC 2.2.1.2). Catalysed by transaldolase: LBLM1_08475.
Step 8: D-Erythrose 4-phosphate + D-Xylulose 5-phosphate <=> D-Fructose 6-phosphate + D-Glyceraldehyde 3-phosphate. D-Fructose 6-phosphate + D-Glyceraldehyde 3-phosphate <=> D-Erythrose 4-phosphate + D-Xylulose 5-phosphate (R01067, EC 2.2.1.1). Catalysed by transketolase: LBLM1_08470.
Step 9: D-Fructose 6-phosphate <=> alpha-D-Glucose 6-phosphate. alpha-D-Glucose 6-phosphate <=> D-Fructose 6-phosphate (R13199, EC 5.3.1.9). Catalysed by glucose-6-phosphate isomerase: pgi (LBLM1_08770).
Step 10: alpha-D-Glucose 6-phosphate <=> beta-D-Glucose 6-phosphate (R02739, EC 5.3.1.9). Catalysed by glucose-6-phosphate isomerase: pgi.

Glycolysis, core module involving three-carbon compounds (module M00002, complete in this genome):
Step 1: Glycerone phosphate <=> D-Glyceraldehyde 3-phosphate. D-Glyceraldehyde 3-phosphate <=> Glycerone phosphate (R01015, EC 5.3.1.1). Catalysed by triosephosphate isomerase (TIM): LBLM1_09110.
Step 2: D-Glyceraldehyde 3-phosphate <=> 3-Phospho-D-glyceroyl phosphate. D-Glyceraldehyde 3-phosphate + Orthophosphate + NAD+ <=> 3-Phospho-D-glyceroyl phosphate + NADH + H+ (R01061, EC 1.2.1.12). Catalysed by glyceraldehyde 3-phosphate dehydrogenase (phosphorylating): LBLM1_09120.
Step 3: 3-Phospho-D-glyceroyl phosphate <=> 3-Phospho-D-glycerate. ATP + 3-Phospho-D-glycerate <=> ADP + 3-Phospho-D-glyceroyl phosphate (R01512, EC 2.7.2.3). Catalysed by phosphoglycerate kinase: LBLM1_09115.
Step 4: 3-Phospho-D-glycerate <=> 2-Phospho-D-glycerate. 2-Phospho-D-glycerate <=> 3-Phospho-D-glycerate (R01518, EC 5.4.2.11). Catalysed by 2,3-bisphosphoglycerate-dependent phosphoglycerate mutase: LBLM1_09655, gpmA (LBLM1_10200).
Step 5: 2-Phospho-D-glycerate <=> Phosphoenolpyruvate. 2-Phospho-D-glycerate <=> Phosphoenolpyruvate + H2O (R00658, EC 4.2.1.11). Catalysed by enolase 1/2/3: eno (LBLM1_09105).
Step 6: Phosphoenolpyruvate => Pyruvate. ATP + Pyruvate <=> ADP + Phosphoenolpyruvate (R00200, EC 2.7.1.40). Catalysed by pyruvate kinase: LBLM1_06710.

Pentose phosphate pathway, archaea, fructose-6P => ribose-5P (module M00580, complete in this genome):
Step 1: D-Fructose 6-phosphate <=> D-arabino-Hex-3-ulose 6-phosphate. D-arabino-Hex-3-ulose 6-phosphate <=> D-Fructose 6-phosphate (R05339, EC 5.3.1.27). Catalysed by 6-phospho-3-hexuloisomerase: LBLM1_00430.
Step 2: D-arabino-Hex-3-ulose 6-phosphate <=> D-Ribulose 5-phosphate. D-Ribulose 5-phosphate + Formaldehyde <=> D-arabino-Hex-3-ulose 6-phosphate (R05338, EC 4.1.2.43). Catalysed by 3-hexulose-6-phosphate synthase: LBLM1_00435.
Step 3: D-Ribulose 5-phosphate <=> D-Ribose 5-phosphate. Reaction R01056 (LBLM1_09640), as in step 5 of module M00004.

Cysteine biosynthesis, serine => cysteine (module M00021, complete in this genome):
Step 1: L-Serine => O-Acetyl-L-serine. L-Serine + Acetyl-CoA <=> O-Acetyl-L-serine + CoA (R00586, EC 2.3.1.30). Catalysed by serine O-acetyltransferase: LBLM1_03445.
Step 2: O-Acetyl-L-serine + Hydrogen sulfide => L-Cysteine. O-Acetyl-L-serine + Hydrogen sulfide <=> L-Cysteine + Acetate (R00897, EC 2.5.1.47). Catalysed by cysteine synthase: LBLM1_03440.

Phosphate acetyltransferase-acetate kinase pathway, acetyl-CoA => acetate (module M00579, complete in this genome):
Step 1: Acetyl-CoA <=> Acetyl phosphate. Acetyl-CoA + Orthophosphate <=> CoA + Acetyl phosphate (R00230, EC 2.3.1.8). Catalysed by phosphate acetyltransferase: LBLM1_09070.
Step 2: Acetyl phosphate <=> Acetate. ATP + Acetate <=> ADP + Acetyl phosphate (R00315, EC 2.7.2.1). Catalysed by acetate kinase: LBLM1_08180.

Serine biosynthesis, glycerate-3P => serine (module M00020, partly present):
Step 1: 3-Phospho-D-glycerate => 3-Phosphonooxypyruvate. 3-Phospho-D-glycerate + NAD+ <=> 3-Phosphonooxypyruvate + NADH + H+ (R01513, EC 1.1.1.95). Catalysed by D-3-phosphoglycerate dehydrogenase / 2-oxoglutarate reductase: LBLM1_05030, LBLM1_07325.
Step 2: 3-Phosphonooxypyruvate => O-Phospho-L-serine. O-Phospho-L-serine + 2-Oxoglutarate <=> 3-Phosphonooxypyruvate + L-Glutamate (R04173, EC 2.6.1.52). Catalysed by phosphoserine aminotransferase: LBLM1_07320.
Step 3: O-Phospho-L-serine => L-Serine. Reaction R00582. No gene is listed for this step.

Further reactions:
* Acetyl-CoA => Malonyl-CoA. ATP + Acetyl-CoA + HCO3- <=> ADP + Orthophosphate + Malonyl-CoA (R00742, EC 6.4.1.2). Catalysed by acetyl-CoA carboxylase, biotin carboxylase subunit: LBLM1_04825, LBLM1_09370; acetyl-CoA carboxylase carboxyl transferase subunit alpha: LBLM1_09360; acetyl-CoA carboxylase carboxyl transferase subunit beta: LBLM1_09365; acetyl-CoA carboxylase biotin carboxyl carrier protein: LBLM1_04820, LBLM1_09380.
* Fumarate <=> (S)-Malate. (S)-Malate <=> Fumarate + H2O (R01082, EC 4.2.1.2). Catalysed by fumarate hydratase, class II: LBLM1_01155.
* Acetoacetyl-CoA <=> Acetyl-CoA. 2 Acetyl-CoA <=> CoA + Acetoacetyl-CoA (R00238, EC 2.3.1.9). Catalysed by acetyl-CoA C-acetyltransferase: LBLM1_07370.
* Pyruvate => Oxaloacetate. ATP + Pyruvate + HCO3- <=> ADP + Orthophosphate + Oxaloacetate (R00344, EC 6.4.1.1). Catalysed by pyruvate carboxylase: LBLM1_09350.
* 2-Oxoglutarate <=> Isocitrate. Isocitrate + NADP+ <=> 2-Oxoglutarate + CO2 + NADPH + H+ (R00267, EC 1.1.1.42). Catalysed by isocitrate dehydrogenase: LBLM1_04945.
* alpha-D-Glucose => alpha-D-Glucose 6-phosphate. ATP + alpha-D-Glucose <=> ADP + alpha-D-Glucose 6-phosphate (R01786, EC 2.7.1.2). Catalysed by glucokinase: LBLM1_03215.
* Glycine => Ammonia. Glycine + Tetrahydrofolate + NAD+ <=> 5,10-Methylenetetrahydrofolate + Ammonia + CO2 + NADH + H+ (R01221, EC 1.4.1.27). Catalysed by dihydrolipoyl dehydrogenase: LBLM1_05105.
* (S)-Malate <=> Pyruvate. (S)-Malate + NAD+ <=> Pyruvate + CO2 + NADH + H+ (R00214, EC 1.1.1.38). Catalysed by malate dehydrogenase (oxaloacetate-decarboxylating): LBLM1_01185.
* Formate + Tetrahydrofolate => 10-Formyltetrahydrofolate. Tetrahydrofolate + Formate + ATP <=> ADP + Orthophosphate + 10-Formyltetrahydrofolate (R00943, EC 6.3.4.3). Catalysed by formate--tetrahydrofolate ligase: LBLM1_10280.
* 10-Formyltetrahydrofolate => 5,10-Methenyltetrahydrofolate. 5,10-Methenyltetrahydrofolate + H2O <=> 10-Formyltetrahydrofolate + H+ (R01655, EC 3.5.4.9). Catalysed by methylenetetrahydrofolate dehydrogenase (NADP+) / methenyltetrahydrofolate cyclohydrolase: LBLM1_03495.
* 5,10-Methenyltetrahydrofolate => 5,10-Methylenetetrahydrofolate. 5,10-Methylenetetrahydrofolate + NADP+ <=> 5,10-Methenyltetrahydrofolate + NADPH (R01220, EC 1.5.1.5). Catalysed by methylenetetrahydrofolate dehydrogenase (NADP+) / methenyltetrahydrofolate cyclohydrolase: LBLM1_03495.
* 2-Dehydro-3-deoxy-D-gluconate => 2-Dehydro-3-deoxy-6-phospho-D-gluconate. ATP + 2-Dehydro-3-deoxy-D-gluconate <=> ADP + 2-Dehydro-3-deoxy-6-phospho-D-gluconate (R01541, EC 2.7.1.45). Catalysed by 2-dehydro-3-deoxygluconokinase: LBLM1_00440.
* Oxaloacetate => Phosphoenolpyruvate. ATP + Oxaloacetate <=> ADP + Phosphoenolpyruvate + CO2 (R00341, EC 4.1.1.49). Catalysed by phosphoenolpyruvate carboxykinase (ATP): LBLM1_03825.
* Dihydrolipoylprotein => Lipoylprotein. Dihydrolipoylprotein + NAD+ <=> Lipoylprotein + NADH + H+ (R03815, EC 1.8.1.4). Catalysed by dihydrolipoyl dehydrogenase: LBLM1_05105.
* D-Ribose 5-phosphate <=> 5-Phospho-alpha-D-ribose 1-diphosphate. ATP + D-Ribose 5-phosphate <=> AMP + 5-Phospho-alpha-D-ribose 1-diphosphate (R01049, EC 2.7.6.1). Catalysed by ribose-phosphate pyrophosphokinase: LBLM1_07820, LBLM1_10000.
* Pyruvate => Acetyl-CoA. Pyruvate + CoA + NAD+ <=> Acetyl-CoA + CO2 + NADH + H+ (R00209, EC 1.2.1.104). Catalysed by pyruvate dehydrogenase E1 component subunit alpha: LBLM1_05090; pyruvate dehydrogenase E1 component subunit beta: LBLM1_05095; dihydrolipoyl dehydrogenase: LBLM1_05105; pyruvate dehydrogenase E2 component (dihydrolipoyllysine-residue acetyltransferase): LBLM1_05100.
* (S)-3-Hydroxybutanoyl-CoA <=> Acetoacetyl-CoA. (S)-3-Hydroxybutanoyl-CoA + NADP+ <=> Acetoacetyl-CoA + NADPH + H+ (R01976, EC 1.1.1.157). Catalysed by 3-hydroxybutyryl-CoA dehydrogenase: LBLM1_06270.
* 2-Oxoglutarate => Succinyl-CoA. 2-Oxoglutarate + CoA + NAD+ <=> Succinyl-CoA + CO2 + NADH + H+ (R08549, EC 1.2.1.105). Catalysed by dihydrolipoyl dehydrogenase: LBLM1_05105.
* alpha-D-Glucose 6-phosphate <=> beta-D-Fructose 6-phosphate (R02740, EC 5.3.1.9). Catalysed by glucose-6-phosphate isomerase: pgi.
* Ammonia => Carbamoyl phosphate. ATP + Ammonia + HCO3- <=> ADP + Carbamoyl phosphate + H2O (R00150, EC 2.7.2.2). Catalysed by carbamate kinase: LBLM1_10650.
* D-Gluconic acid => 6-Phospho-D-gluconate. ATP + D-Gluconic acid <=> ADP + 6-Phospho-D-gluconate (R01737, EC 2.7.1.12). Catalysed by gluconokinase: LBLM1_04900, LBLM1_06335.

Modules complete in this genome:
* Cysteine biosynthesis, serine => cysteine (M00021)
* Glycolysis, core module involving three-carbon compounds (M00002)
* Pentose phosphate pathway (Pentose phosphate cycle) (M00004)
* PRPP biosynthesis, ribose-5P => PRPP (M00005)
* Pentose phosphate pathway, oxidative phase, glucose-6P => ribulose-5P (M00006)
* Pentose phosphate pathway, non-oxidative phase, fructose-6P => ribose-5P (M00007)
* Phosphate acetyltransferase-acetate kinase pathway, acetyl-CoA => acetate (M00579)
* Pentose phosphate pathway, archaea, fructose-6P => ribose-5P (M00580)
* Pyruvate oxidation, pyruvate => acetyl-CoA (M00307)
